BbigeminaBOND (maureencarey/paradigm): Alanine and Aspartate Metabolism
Organism: an organism or community that the file does not name
5 reactions and 3 genes.
The model file names no subsystems; reactions are grouped by the subsystem or pathway that their identifiers have in BiGG, VMH, KEGG or MetaCyc, so a group may be only a fragment of its pathway.

- L-Aspartyl-tRNA(Asn) + ATP + L-Glutamine + H2O -> ADP + L-Asparaginyl-tRNA(Asn) + L-Glutamate + H+ + Phosphate in the cytosol. Aspartyl-tRNA(Asn) amidotransferase (EC 6.3.5.6), encoded by BBBOND_0300180-t26_1-p1 and BBBOND_0313520-t26_1-p1.
- 2-Oxoglutarate + L-Alanine -> L-Glutamate + Pyruvate in the cytosol. L-alanine transaminase (EC 2.6.1.2), no gene assigned.
- L-Alanine + Oxaloacetate -> L-Aspartate + Pyruvate in the cytosol. E L-alanine-alpha-keto acid aminotransferase (EC 2.6.1.12), no gene assigned.
- L-Aspartate + ATP + L-Glutamine + H2O -> AMP + L-Asparagine + L-Glutamate + H+ + Diphosphate in the cytosol. Asparagine synthase (glutamine-hydrolysing) (EC 6.3.5.4), encoded by BBBOND_0208610-t26_1-p1.
- L-Aspartate + ATP + Ammonium -> AMP + L-Asparagine + H+ + Diphosphate in the cytosol. Asparagine synthetase (EC 6.3.1.1, 6.3.5.4), no gene assigned.